One subsystem of AGORA2 Delftia acidovorans CCUG 274B, a genome-scale metabolic model of Delftia acidovorans CCUG 274B, version 2.01: 29 reactions and 60 genes.

- 1,2-Dihydroxy-5-(Methylthio)Pent-1-En-3-One + O2 → 2-keto-4-methylthiobutyrate + Formate + H+ in the cytosol. Acireductone Dixoygenase 1 (Homo Sapiens), encoded by HMPREF9701_RS04925. MetaNetX MNXR81721.
- 2-keto-4-methylthiobutyrate + L-glutamate → 2-Oxoglutarate + L-methionine in the cytosol. 2-keto-4-methylthiobutyrate transamination (EC 2.6.1.5, 2.6.1.57), encoded by HMPREF9701_RS16400. KEGG R07396; MetaNetX MNXR95923.
- ATP + H2O + L-methionine → S-Adenosyl-L-methionine + phosphate + Diphosphate in the cytosol. Methionine Adenosyltransferase (EC 2.5.1.6), encoded by HMPREF9701_RS10440. Rhea 21083; KEGG R00177; MetaNetX MNXR101407.
- 5 Methyltetrahydropteroyltri L glutamate + S-Adenosyl-L-homocysteine + H+ ⇌ S-Adenosyl-L-methionine + Tetrahydropteroyltri L glutamate in the cytosol. Methyltransferase (EC 2.1.1.-), encoded by WP_016446311.1 or HMPREF9701_RS21610. MetaNetX MNXR29256.
- S-Adenosyl-L-methionine + (S)-Coclaurine ⇌ S-Adenosyl-L-homocysteine + H+ + (S)-N-Methylcoclaurine in the cytosol. S-adenosyl-L-methionine:(S)-coclaurine-N-methyltransferase, encoded by WP_016446872.1 or HMPREF9701_RS27025 or HMPREF9701_RS20065 or WP_013803434.1.
- S-Adenosyl-L-homocysteine + H2O ⇌ Adenosine + L-homocysteine in the cytosol. Adenosylhomocysteinase (EC 3.3.1.1), encoded by (WP_016448463.1 or HMPREF9701_RS07060) or (HMPREF9701_RS05695 or HMPREF9701_RS28480). MetaNetX MNXR578.
- O-Acetyl-L-homoserine + Reduced thioredoxin + thiosulfate(2-) ⇌ Acetate + H+ + L-homocysteine + Sulfite + Oxidized thioredoxin in the cytosol. O-Acetyl-L-homoserine acetate-lyase (EC 2.5.1.49), encoded by HMPREF9701_RS10345 or HMPREF9701_RS13205 or HMPREF9701_RS13515 or HMPREF9701_RS30875. MetaNetX MNXR93985.
- O-Acetyl-L-serine + Reduced thioredoxin + thiosulfate(2-) ⇌ Acetate + L-cysteine + H+ + Sulfite + Oxidized thioredoxin in the cytosol. cysteine synthase (Thiosulfate) (EC 2.5.1.47), encoded by HMPREF9701_RS04760. MetaNetX MNXR82091.
- L-cysteine + H2O → Hydrogen sulfide + Ammonium + Pyruvate in the cytosol. Cysteine Desulfhydrase (EC 4.4.1.1), encoded by HMPREF9701_RS08130 or HMPREF9701_RS28830 or HMPREF9701_RS08930 or WP_016448658.1 or WP_034399557.1 or WP_016447158.1. MetaNetX MNXR82085.
- O-Acetyl-L-homoserine + Hydrogen sulfide → Acetate + H+ + L-homocysteine in the cytosol. O-acetylhomoserine (thiol)-lyase (EC 2.5.1.49), encoded by 883101.3.2739.peg or 883101.3.4649.peg or 883101.3.4715.peg or 883101.3.4730.peg or 883101.3.552.peg. MetaNetX MNXR30666.
- L-homocysteine + L-serine → L-cystathionine + H2O in the cytosol. Cystathionine Beta-Synthase (EC 4.2.1.22), encoded by 883101.3.2952_7.peg or 883101.3.3339_5.peg or 883101.3.4358_7.peg. Rhea 10115; KEGG R01290; MetaNetX MNXR97019.
- L-cystathionine + H2O → L-homocysteine + Ammonium + Pyruvate in the cytosol. cystathionine b-lyase (EC 4.4.1.8), encoded by 883101.3.2345_18.peg or 883101.3.4030_18.peg or 883101.3.4197_18.peg. MetaNetX MNXR93712.
- 5-Methyltetrahydrofolate + L-homocysteine → H+ + L-methionine + 5,6,7,8-Tetrahydrofolate in the cytosol. Methionine Synthase (EC 2.1.1.13), encoded by 883101.3.2621.peg or 883101.3.4079.peg. Rhea 11175; KEGG R00946; MetaNetX MNXR101481.
- L-Methionine Sulfoxide + Reduced thioredoxin ⇌ H2O + L-methionine + Oxidized thioredoxin in the cytosol. L-methionine-S-oxide reductase, reversible (EC 1.8.4.13, 1.8.4.14), encoded by HMPREF9701_RS28420 or HMPREF9701_RS05390. MetaNetX MNXR83306.
- 5 Methyltetrahydropteroyltri L glutamate + L-homocysteine → L-methionine + Tetrahydropteroyltri L glutamate in the cytosol. 5 methyltetrahydropteroyltriglutamate homocysteine S methyltransferase (EC 2.1.1.14), encoded by 883101.3.1433_18.peg. MetaNetX MNXR7613.
- 3-Sulfolactate ⇌ H+ + Pyruvate + Sulfite in the cytosol. 3-sulfolactate bisulfite-lyase, encoded by HMPREF9701_RS10120 or WP_016446068.1 or WP_016445461.1 or HMPREF9701_RS28330 or WP_026062330.1.
- 3-mercaptopyruvate + Sulfite → Pyruvate + thiosulfate(2-) in the cytosol. 3-Mercaptopyruvate:Cyanide Sulfurtransferase (EC 2.8.1.2), encoded by WP_012205605.1 or HMPREF9701_RS17390. Rhea 21743; KEGG R03105.
- O-Acetyl-L-serine + Hydrogen sulfide → Acetate + L-cysteine + H+ in the cytosol. cysteine synthase (EC 2.5.1.47), encoded by 883101.3.2952_7.peg or 883101.3.3339_5.peg or 883101.3.4358_7.peg. MetaNetX MNXR30965.
- Hydrogen sulfide + O-Succinyl-L-homoserine → H+ + L-homocysteine + Succinate in the cytosol. O-succinylhomoserine lyase (H2S), irreversible (EC 4.2.99.9), encoded by HMPREF9701_RS13515 or HMPREF9701_RS30875 or WP_016449260.1 or HMPREF9701_RS10345 or HMPREF9701_RS13205. MetaNetX MNXR32404.
- S-Adenosyl-L-homocysteine + H2O ⇌ Adenine + S-Ribosyl-L-homocysteine in the cytosol. S-adenosylhomocysteine nucleosidase reversible (EC 3.2.2.9), encoded by HMPREF9701_RS18040 and HMPREF9701_RS18040. MetaNetX MNXR579.
- S-Adenosyl-L-methionine + 3-O-Methylmyricetin ⇌ S-Adenosyl-L-homocysteine + H+ + 3,5-O-Dimethylmyricetin in the cytosol. S-adenosyl-L-methionine:myricetin O-methyltransferase, encoded by WP_016448388.1.
- S-Adenosyl-L-methionine + myo-inositol ⇌ 1-O-Methyl-myo-inositol + S-Adenosyl-L-homocysteine + H+ in the cytosol. S-Adenosyl-L-methionine:myo-inositol 1-O-methyltransferase, encoded by WP_016449201.1.
- S-Adenosyl-L-methionine + Nalpha,Nalpha-Dimethyl-L-histidine ⇌ S-Adenosyl-L-homocysteine + H+ + Nalpha,Nalpha,Nalpha-Trimethyl-L-histidine in the cytosol. S-Adenosyl-L-methionine:Nalpha,Nalpha-dimethyl-L-histidine Nalpha-methyltransferase, encoded by WP_016449201.1.
- 3 S-Adenosyl-L-methionine ⇌ 3 5-Methylthioadenosine + 4 H+ + Nicotianamine in the cytosol. S-adenosyl-L-methionine:S-adenosyl-L-methionine 3-amino-3-carboxypropyltransferase, encoded by HMPREF9701_RS04760.
- Acetyl-CoA + L-homoserine ⇌ O-Acetyl-L-homoserine + CoA in the cytosol. homoserine O-trans-acetylase (EC 2.3.1.31), encoded by 883101.3.2439.peg. MetaNetX MNXR3046.
- 3-Mercaptolactate + NAD+ ⇌ H+ + 3-mercaptopyruvate + NADH in the cytosol. 3-Mercaptolactate:NAD+ Oxidoreductase (EC 1.1.1.27), encoded by HMPREF9701_RS06285 or HMPREF9701_RS03610 or HMPREF9701_RS06500 or HMPREF9701_RS15110 or HMPREF9701_RS26555. MetaNetX MNXR69411.
- hydrogen cyanide + 3-mercaptopyruvate → H+ + Pyruvate + thiocyanate in the cytosol. 3-Mercaptopyruvate Sulfurtransferase (EC 2.8.1.2), encoded by WP_012205605.1 or HMPREF9701_RS17390. KEGG R03106; MetaNetX MNXR101422.
- Phosphoadenosine phosphosulfate + Reduced thioredoxin → 2 H+ + adenosine 3,5-bismonophosphate(4-) + Sulfite + Oxidized thioredoxin in the cytosol. RE3009C, encoded by HMPREF9701_RS06450 and HMPREF9701_RS06450. MetaNetX MNXR83571.
- Acetyl-CoA + L-serine → O-Acetyl-L-serine + CoA in the cytosol. Serine acetyltransferase (EC 2.3.1.30), encoded by 883101.3.5138_1.peg or 883101.3.6355_1.peg. MetaNetX MNXR4808.

Subsystem: Methionine and cysteine metabolism